SRR9220164.asm1 (Gibbons-Lab/2021_microbiome_course_data): Methionine Metabolism
Organism: an organism or community that the file does not name
32 reactions and 30 genes.
The model file names no subsystems; reactions are grouped by the subsystem or pathway that their identifiers have in BiGG, VMH, KEGG or MetaCyc, so a group may be only a fragment of its pathway.

1. Acireductone dioxygenase, EC 1.13.11.54
   1,2-Dihydroxy-5-(methylthio)pent-1-en-3-one + O2 -> 4-Methylthio-2-oxobutanoate + Formate + H+  (cytosol)

2. Methionine transaminase, EC 2.6.1.5, 2.6.1.57
   4-Methylthio-2-oxobutanoate + L-Glutamate <-> 2-Oxoglutarate + H+ + L-Methionine  (cytosol)
   Genes: k141_215_27 or k141_79_19

3. Methionine adenosyltransferase, EC 2.5.1.6
   ATP + H2O + L-Methionine -> S-Adenosyl-L-methionine + Phosphate + Diphosphate  (cytosol)
   Genes: k141_126_21 or k141_19_15 or (k141_126_21 and k141_201_52)

4. Cytosine 5 methyltransferase, EC 2.1.1.37
   S-Adenosyl-L-methionine + Cytosine <-> 5-Methylcytosine + S-Adenosyl-L-homocysteine + H+  (cytosol)
   Genes: k141_168_64

5. S-adenosylhomocysteine nucleosidase, EC 3.2.2.9
   S-Adenosyl-L-homocysteine + H2O -> Adenine + S-Ribosyl-L-homocysteine  (cytosol)
   Genes: k141_26_26 or k141_26_27

6. S-ribosylhomocysteine cleavage enzyme, EC 4.4.1.21
   S-Ribosyl-L-homocysteine -> 4,5-dihydroxy-2,3-pentanedione + L-Homocysteine  (cytosol)
   Genes: k141_254_31

7. Autoinducer-2 kinase
   ATP + 4,5-dihydroxy-2,3-pentanedione -> ADP + (4S)-4-hydroxy-5-phosphonooxypentane-2,3-dione + H+  (cytosol)
   Genes: k141_266_25

8. Phospho-AI-2 isomerase
   (4S)-4-hydroxy-5-phosphonooxypentane-2,3-dione -> 3-hydroxy-5-phosphonooxypentane-2,4-dione  (cytosol)
   Genes: k141_128_9

9. 3-hydroxy-2,4-pentadione 5-phosphate thiolase
   CoA + 3-hydroxy-5-phosphonooxypentane-2,4-dione -> Acetyl-CoA + Dihydroxyacetone phosphate  (cytosol)
   Genes: k141_128_8

10. Homoserine O trans acetylase, EC 2.3.1.31
   Acetyl-CoA + L-Homoserine -> O Acetyl L homoserine + CoA  (cytosol)
   Genes: k141_141_20 or k141_38_15

11. O acetylhomoserine  thiol  lyase, EC 2.5.1.49
   O Acetyl L homoserine + Methanethiol -> Acetate + H+ + L-Methionine  (cytosol)
   Genes: k141_280_12

12. Metb1 (rev), EC 2.5.1.48
   O Acetyl L homoserine + L-Cysteine <-> Acetate + L-Cystathionine + H+  (cytosol)
   Genes: k141_119_119 or k141_6_43

13. Cystathionine g lyase, EC 4.4.1.1
   L-Cystathionine + H2O -> 2-Oxobutanoate + L-Cysteine + Ammonium  (cytosol)
   Genes: k141_141_20 or k141_6_43

14. O-succinylhomoserine lyase (L-cysteine), EC 2.5.1.48
   L-Cysteine + O-Succinyl-L-homoserine -> L-Cystathionine + H+ + Succinate  (cytosol)
   Genes: k141_119_119 or k141_6_43

15. Cystathionine b-lyase, EC 4.4.1.8
   L-Cystathionine + H2O -> L-Homocysteine + Ammonium + Pyruvate  (cytosol)
   Genes: k141_119_119 or k141_141_20 or k141_249_75 or k141_258_60 or k141_6_43

16. Adenosylhomocysteinase, EC 3.3.1.1
   S-Adenosyl-L-homocysteine + H2O <-> Adenosine + L-Homocysteine  (cytosol)
   Genes: k141_26_26

17. Cystathionine beta synthase, EC 4.2.1.22
   L-Homocysteine + L-Serine -> L-Cystathionine + H2O  (cytosol)
   Genes: k141_280_12

18. Homocysteine S-methyltransferase, EC 2.1.1.10
   S-Adenosyl-L-methionine + L-Homocysteine -> S-Adenosyl-L-homocysteine + H+ + L-Methionine  (cytosol)
   Genes: k141_298_30 or k141_38_10

19. Methionine g lyase, EC 4.4.1.11
   H2O + L-Methionine -> 2-Oxobutanoate + Methanethiol + Ammonium  (cytosol)
   Genes: k141_119_119 or k141_6_43

20. MS_1
   L-Homocysteine + 5 Methyltetrahydropteroyltri L glutamate C25H36N8O12 <-> Tetrahydropteroyltri L glutamate C24H34N8O12 + L-Methionine  (cytosol)
   Genes: k141_270_32

21. Homocysteine Methyltransferase, EC 2.1.1.10
   L-Homocysteine + S-Methyl-L-methionine -> H+ + 2 L-Methionine  (cytosol)

22. Methionine synthase, EC 2.1.1.13
   5-Methyltetrahydrofolate + L-Homocysteine -> H+ + L-Methionine + 5,6,7,8-Tetrahydrofolate  (cytosol)
   Genes: k141_38_10 or k141_88_61 or (k141_38_10 and k141_88_61)

23. 5 methyltetrahydropteroyltriglutamate homocysteine S methyltransferase, EC 2.1.1.14
   L-Homocysteine + 5 Methyltetrahydropteroyltri L glutamate C25H36N8O12 -> Tetrahydropteroyltri L glutamate C24H34N8O12 + L-Methionine  (cytosol)
   Genes: k141_88_61

24. O succinylhomoserine lyase  H2S, EC 2.5.1.-, 2.5.1.48
   Hydrogen sulfide + O-Succinyl-L-homoserine <-> L-Homocysteine + Succinate + H+  (cytosol)
   Genes: k141_119_119 or k141_6_43

25. O-succinylhomoserine lyase (H2S), EC 2.5.1.-, 2.5.1.48
   Hydrogen sulfide + O-Succinyl-L-homoserine <-> H+ + L-Homocysteine + Succinate  (cytosol)
   Genes: k141_119_119 or k141_141_20 or k141_6_43

26. O acetylhomoserine  thiol  lyase, EC 2.5.1.49
   O Acetyl L homoserine + Hydrogen sulfide -> Acetate + H+ + L-Homocysteine  (cytosol)
   Genes: k141_141_20 or k141_6_43

27. 4,5-dihydroxy-2,3-pentanedione cyclization (spontaneous)
   4,5-dihydroxy-2,3-pentanedione -> (2R,4S)-2-methyl-2,4-dihydroxydihydrofuran-3-one  (cytosol)
   Genes: none (spontaneous)

28. (2R,4S)-2-methyl-2,3,3,4-tetrahydroxytetrahydrofuran synthesis (spontaneous)
   H2O + (2R,4S)-2-methyl-2,4-dihydroxydihydrofuran-3-one -> (2R,4S)-2-methyl-2,3,3,4-tetrahydroxytetrahydrofuran  (cytosol)
   Genes: none (spontaneous)

29. Homoserine O-succinyltransferase, EC 2.3.1.46
   L-Homoserine + Succinyl-CoA -> CoA + O-Succinyl-L-homoserine  (cytosol)
   Genes: k141_38_15

30. O succinylhomoserine lyase  elimination   reversible, EC 2.5.1.48, 4.2.99.9
   H2O + O-Succinyl-L-homoserine -> 2-Oxobutanoate + H+ + Ammonium + Succinate  (cytosol)
   Genes: k141_119_119 or k141_6_43

31. L-methionine-S-oxide reductase, EC 1.8.4.13, 1.8.4.14
   L-Methionine Sulfoxide + Reduced thioredoxin -> H2O + L-Methionine + Oxidized thioredoxin  (cytosol)
   Genes: k141_219_31 or (k141_219_31 and k141_270_63) or (k141_219_31 and k141_274_16) or (k141_219_31 and k141_88_16) or (k141_270_63 and k141_95_138) or (k141_270_63 and k141_95_180) or (k141_274_16 and k141_95_138) or (k141_88_16 and k141_95_138) or (k141_88_16 and k141_95_180)

32. L-methionine-R-sulfoxide reductase, EC 1.8.4.14
   L-methionine-R-sulfoxide + Reduced thioredoxin -> H2O + L-Methionine + Oxidized thioredoxin  (cytosol)
   Genes: k141_219_31 or k141_270_63 or k141_88_16 or k141_95_86 or (k141_219_31 and k141_270_63) or (k141_219_31 and k141_274_16) or (k141_219_31 and k141_88_16) or (k141_270_63 and k141_95_138) or (k141_270_63 and k141_95_86) or (k141_274_16 and k141_95_138) or (k141_88_16 and k141_95_138) or (k141_88_16 and k141_95_86)

Genes: k141_26_26, k141_26_27, k141_280_12, k141_141_20, k141_6_43, k141_266_25, k141_215_27, k141_79_19, k141_119_119, k141_249_75, k141_258_60, k141_168_64, k141_298_30, k141_38_10, k141_38_15, k141_126_21, k141_19_15, k141_201_52, k141_88_61, k141_219_31, k141_270_63, k141_274_16, k141_88_16, k141_95_138, k141_95_180, k141_95_86, k141_270_32, k141_128_9, k141_128_8, k141_254_31